One subsystem of blankName (saracardoso/Metabolic_Models), a genome-scale metabolic model of Homo sapiens: 572 reactions and 55 genes (part 2 of 4).

- 4-hydroxy-atorvastatin-acid / para-hydroxy-atorvastatin acid [endoplasmic reticulum] <=> 4-hydroxy-atorvastatin-acid / para-hydroxy-atorvastatin acid [cytosol]. 4HATVACIDitr, no gene assigned.
- ATP + 2-hydroxy-atorvastatin-acid / ortho-hydroxy-atorvastatin acid => AMP + PPi + 2-hydroxy-atorvastatin-lactone / ortho-hydroxy-atorvastatin lactone in the cytosol. conversion of 2-hydroxy-atorvastatin-acid to its lactone form in hepatocytes, no gene assigned. PMID 11038166, 14531725, 11950779. Closed in the default model.
- H2O + 2-hydroxy-atorvastatin-lactone / ortho-hydroxy-atorvastatin lactone => H+ + 2-hydroxy-atorvastatin-acid / ortho-hydroxy-atorvastatin acid in the cytosol. conversion of 2-hydroxy-atorvastatin-lactone to its acid form in hepatocytes (EC 3.1.1.2), encoded by PON3. PMID 11038166, 14531725, 11950779. Closed in the default model.
- ATP [cytosol] + H2O [cytosol] + 2-hydroxy-atorvastatin-acid / ortho-hydroxy-atorvastatin acid [cytosol] => ADP [cytosol] + H+ [cytosol] + Pi [cytosol] + 2-hydroxy-atorvastatin-acid / ortho-hydroxy-atorvastatin acid [extracellular]. efflux of 2-hydroxy-atorvastatin-acid into bile, encoded by ABCC2 or ABCB1. PMID 17470524, 16258024. Closed in the default model.
- 2-hydroxy-atorvastatin-acid / ortho-hydroxy-atorvastatin acid [cytosol] => 2-hydroxy-atorvastatin-acid / ortho-hydroxy-atorvastatin acid [extracellular]. efflux of 2-hydroxy-atorvastatin-acid into portal blood, no gene assigned. PMID 14531725, 9804052, 12036392, 18720283. Closed in the default model.
- 2-hydroxy-atorvastatin-acid / ortho-hydroxy-atorvastatin acid [endoplasmic reticulum] <=> 2-hydroxy-atorvastatin-acid / ortho-hydroxy-atorvastatin acid [cytosol]. 2HATVACIDitr, no gene assigned.
- ATP [cytosol] + H2O [cytosol] + 2-hydroxy-atorvastatin-lactone / ortho-hydroxy-atorvastatin lactone [cytosol] => ADP [cytosol] + H+ [cytosol] + Pi [cytosol] + 2-hydroxy-atorvastatin-lactone / ortho-hydroxy-atorvastatin lactone [extracellular]. efflux of 2-hydroxy-atorvastatin-lactone into bile, encoded by ABCC2 or ABCB1. PMID 17470524, 16258024. Closed in the default model.
- HCO3- [cytosol] + 2-hydroxy-atorvastatin-lactone / ortho-hydroxy-atorvastatin lactone [extracellular] => HCO3- [extracellular] + 2-hydroxy-atorvastatin-lactone / ortho-hydroxy-atorvastatin lactone [cytosol]. uptake of 2-hydroxy-atorvastatin-lactone into hepatocytes, encoded by SLCO1B1 or SLCO2B1. Closed in the default model.
- 2-hydroxy-atorvastatin-lactone / ortho-hydroxy-atorvastatin lactone [cytosol] => 2-hydroxy-atorvastatin-lactone / ortho-hydroxy-atorvastatin lactone [extracellular]. efflux of 2-hydroxy-atorvastatin-lactone into portal blood, no gene assigned. PMID 14531725, 9804052, 12036392, 18720283. Closed in the default model.
- rosuvastatin [cytosol] => rosuvastatin [extracellular]. exit of rosuvastatin into hepatic vein, no gene assigned. PMID 11256847, 14693307. Closed in the default model.
- rosuvastatin [cytosol] => rosuvastatin [endoplasmic reticulum]. RSVitr, no gene assigned. Closed in the default model.
- H+ + NADPH + O2 + 2 SAH + rosuvastatin => H2O2 + NADP+ + 2 SAM + N-desmethyl-rosuvastatin in the endoplasmic reticulum. demethylation of rosuvastatin in hepatocytes (EC 1.14.13.-), encoded by CYP2C9 or CYP2C19. PMID 14693307, 11256847, 22108655. Closed in the default model.
- 2 UDP-glucuronate + rosuvastatin => 2 UDP + rosuvastatin-glucuronide in the endoplasmic reticulum. glucuronidation of rosuvastatin in hepatocytes, no gene assigned. PMID 14693307, 11256847, 22108655. Closed in the default model.
- rosuvastatin-glucuronide => 2 glucuronate + rosuvastatin-5S-lactone in the endoplasmic reticulum. spontaneous conversion to rosuvastatin-5S-lactone in hepatocytes, no gene assigned. PMID 14693307, 11256847, 22108655, 11950779, 15801541. Closed in the default model.
- 2 H2O + rosuvastatin-glucuronide => 2 glucuronate + 2 H+ + rosuvastatin in the endoplasmic reticulum. beta-glucuronidase of rosuvastatin-glucuronide in hepatocytes, no gene assigned. PMID 14693307, 11256847, 22108655, 11950779, 15801541. Closed in the default model.
- ATP [cytosol] + H2O [cytosol] + thiomethyl-sulphoxide-acetaminophen-glucuronide [cytosol] => ADP [cytosol] + H+ [cytosol] + Pi [cytosol] + thiomethyl-sulphoxide-acetaminophen-glucuronide [extracellular]. efflux of thiomethyl-sulphoxide-acetaminophen-glucuronide into hepatic vein, no gene assigned. PMID 1026559, 11215692. Closed in the default model.
- 3'-S-hydroxy-pravastatin-CoA [mitochondria] <=> 3'-S-hydroxy-pravastatin-CoA [cytosol]. 3HPVSCOAitm, no gene assigned.
- 3'-S-hydroxy-pravastatin-CoA [cytosol] => 3'-S-hydroxy-pravastatin-CoA [peroxisome]. 3HPVSCOAitx, no gene assigned. Closed in the default model.
- 2 CoA + 2 H2O + 2 NAD+ + O2 + 3'-S-hydroxy-pravastatin-CoA => 2 acetyl-CoA + 2 H+ + 2 H2O2 + 2 NADH + 3'-S-hydroxy-pravastatin-tetranor-CoA in the peroxisome. beta oxidation of 3-S-hydroxy-pravastatin-CoA to tetranor-CoA in hepatocytes, peroxisomes (EC 1.3.3.6, 4.2.1.17, 1.1.1.35, 2.3.1.16), encoded by ACAA1 or EHHADH or HSD17B4 or ACOX1. PMID 1680649. Closed in the default model.
- 3'-S-hydroxy-pravastatin-tetranor-CoA [peroxisome] => 3'-S-hydroxy-pravastatin-tetranor-CoA [cytosol]. 3HPVSTETCOAitx, no gene assigned. Closed in the default model.
- 3-alpha-iso-pravastatin [endoplasmic reticulum] => 3-alpha-iso-pravastatin [cytosol]. 3ISPVSitr, no gene assigned. Closed in the default model.
- ATP [cytosol] + H2O [cytosol] + 3-alpha-iso-pravastatin [cytosol] => ADP [cytosol] + H+ [cytosol] + Pi [cytosol] + 3-alpha-iso-pravastatin [extracellular]. efflux of 3-alpha-iso-pravastatin into bile, encoded by ABCC2 or ABCB11 or ABCG2. PMID 16714062, 17177112. Closed in the default model.
- HCO3- [cytosol] + 3-alpha-iso-pravastatin [extracellular] => HCO3- [extracellular] + 3-alpha-iso-pravastatin [cytosol]. uptake of 3-alpha-iso-pravastatin by hepatocytes, encoded by SLCO1B1 or SLCO2B1. PMID 17177112. Closed in the default model.
- 3-alpha-iso-pravastatin [cytosol] => 3-alpha-iso-pravastatin [extracellular]. 3-alpha-iso-pravastatin exit into portal blood, no gene assigned. PMID 11192473. Closed in the default model.
- 3-hydroxy-acetaminophen [cytosol] => 3-hydroxy-acetaminophen [endoplasmic reticulum]. 3OHACMPitr, no gene assigned. Closed in the default model.
- 5-hydroxy-fluvastatin-glucuronide [cytosol] => 5-hydroxy-fluvastatin-glucuronide [endoplasmic reticulum]. 5OHFVSGLUitr, no gene assigned. Closed in the default model.
- 6'-beta-carboxy-simvastatin-lactone form [cytosol] => 6'-beta-carboxy-simvastatin-lactone form [endoplasmic reticulum]. 6CSMVitr, no gene assigned. Closed in the default model.
- 6'-beta-hydroxy-methyl-simvastatin-lactone form [cytosol] => 6'-beta-hydroxy-methyl-simvastatin-lactone form [endoplasmic reticulum]. 6HMSMVitr, no gene assigned. Closed in the default model.
- 6-hydroxy-fluvastatin [cytosol] => 6-hydroxy-fluvastatin [endoplasmic reticulum]. 6OHFVSitr, no gene assigned. Closed in the default model.
- 6-hydroxy-fluvastatin-glucuronide [cytosol] => 6-hydroxy-fluvastatin-glucuronide [endoplasmic reticulum]. 6OHFVSGLUitr, no gene assigned. Closed in the default model.
- AM1Ac (cyclosporine) [cytosol] => AM1Ac (cyclosporine) [endoplasmic reticulum]. AM1ACCSitr, no gene assigned. Closed in the default model.
- AM1c-glucuronide (cyclosporine) [cytosol] => AM1c-glucuronide (cyclosporine) [endoplasmic reticulum]. AM1CGLCitr, no gene assigned. Closed in the default model.
- S-carboxy ibuprofen glucuronide [cytosol] => S-carboxy ibuprofen glucuronide [endoplasmic reticulum]. CARIBUPGLU_Sitr, no gene assigned. Closed in the default model.
- cerivastatin-M31 [cytosol] => cerivastatin-M31 [endoplasmic reticulum]. CRVSM31itr, no gene assigned. Closed in the default model.
- deoxy-fluvastatin-dinor [cytosol] => deoxy-fluvastatin-dinor [peroxisome]. DEOXFVSitx, no gene assigned. Closed in the default model.
- N-desisopropyl-fluvastatin [cytosol] => N-desisopropyl-fluvastatin [endoplasmic reticulum]. DESFVSitr, no gene assigned. Closed in the default model.
- 31-O-Desmethyl,19-Hydroxy,37, 39-Epoxy-tacrolimus [cytosol] => 31-O-Desmethyl,19-Hydroxy,37, 39-Epoxy-tacrolimus [endoplasmic reticulum]. EPOXTACitr, no gene assigned. Closed in the default model.
- des-isopropyl-dihydro-fluvastatin-tetranor [cytosol] => des-isopropyl-dihydro-fluvastatin-tetranor [endoplasmic reticulum]. FVSTETitr, no gene assigned. Closed in the default model.
- UDP-glucuronate + des-isopropyl-dihydro-fluvastatin-tetranor => H+ + UDP + des-isopropyl-dihydro-fluvastatin-tetranor-glucuronide in the endoplasmic reticulum. glucuronidation of des-isopropyl-dihydro-fluvastatin-tetranor, no gene assigned. PMID 8104114. Closed in the default model.
- des-isopropyl-dihydro-fluvastatin-tetranor-glucuronide [cytosol] => des-isopropyl-dihydro-fluvastatin-tetranor-glucuronide [endoplasmic reticulum]. FVSTETGLUitr, no gene assigned. Closed in the default model.
- glucuronide-conjugate of 3-methoxy-acetaminophen [cytosol] => glucuronide-conjugate of 3-methoxy-acetaminophen [endoplasmic reticulum]. GLC3MEACPitr, no gene assigned. Closed in the default model.
- glucuronide-thiomethyl-acetaminophen conjugate [cytosol] => glucuronide-thiomethyl-acetaminophen conjugate [endoplasmic reticulum]. GTACMPitr, no gene assigned. Closed in the default model.
- Losartan-N1-glucuronide [cytosol] => Losartan-N1-glucuronide [endoplasmic reticulum]. LSTN1GLUCitr, no gene assigned. Closed in the default model.
- Losartan-M1 [cytosol] => Losartan-M1 [endoplasmic reticulum]. LSTNM1itr, no gene assigned. Closed in the default model.
- Losartan-M2 [cytosol] => Losartan-M2 [endoplasmic reticulum]. LSTNM2itr, no gene assigned. Closed in the default model.
- Losartan-M4 (glucuronide derivative) [cytosol] => Losartan-M4 (glucuronide derivative) [endoplasmic reticulum]. LSTNM4itr, no gene assigned. Closed in the default model.
- Losartan-M5 [cytosol] => Losartan-M5 [endoplasmic reticulum]. LSTNM5itr, no gene assigned. Closed in the default model.
- N-desmethyl-rosuvastatin [cytosol] => N-desmethyl-rosuvastatin [endoplasmic reticulum]. NDERSVitr, no gene assigned. Closed in the default model.
- pitavastatin-M3 [cytosol] => pitavastatin-M3 [endoplasmic reticulum]. PTVSTM3itr, no gene assigned. Closed in the default model.
- rosuvastatin-5S-lactone [cytosol] => rosuvastatin-5S-lactone [endoplasmic reticulum]. RSVLACitr, no gene assigned. Closed in the default model.
- Torasemide-M3 [cytosol] => Torasemide-M3 [endoplasmic reticulum]. TMDM3itr, no gene assigned. Closed in the default model.
- Torasemide-M5 [cytosol] => Torasemide-M5 [endoplasmic reticulum]. TMDM5itr, no gene assigned. Closed in the default model.
- thiomethyl-sulphoxide-acetaminophen-glucuronide [cytosol] => thiomethyl-sulphoxide-acetaminophen-glucuronide [endoplasmic reticulum]. TSACMGLUCitr, no gene assigned. Closed in the default model.
- H2O2 [endoplasmic reticulum] => H2O2 [cytosol]. H2O2itr, no gene assigned. MetaNetX MNXR98640. Closed in the default model.
- H2O + NAD+ + UDP-glucuronate => CO2 + NADH + udp-ribose in the cytosol. UDPRIBc, no gene assigned. Closed in the default model.
- PAPS [endoplasmic reticulum] => PAPS [cytosol]. PAPSitr, no gene assigned. Closed in the default model.
- PAPS + acetaminophen/paracetamol => H+ + PAP + sulphate-conjugate-acetaminophen in the cytosol. sulphation of acetaminophen in hepatocytes (EC 2.8.2.1), encoded by SULT1A1. PMID 2088871, 11535246, 9194521, 11215692. Closed in the default model.
- ATP [cytosol] + H2O [cytosol] + sulphate-conjugate-acetaminophen [cytosol] => ADP [cytosol] + H+ [cytosol] + Pi [cytosol] + sulphate-conjugate-acetaminophen [extracellular]. efflux of acetaminophen-sulphate into hepatic vein, encoded by ABCC3 or ABCC4. PMID 17640958. Closed in the default model.
- PAPS + cyclosporine => H+ + PAP + cyclosporine-sulphate in the cytosol. conjugation of cyclosporine with sulphate for excretion in hepatocytes, no gene assigned. PMID 8361996. Closed in the default model.
- ATP [cytosol] + H2O [cytosol] + cyclosporine-sulphate [cytosol] => ADP [cytosol] + H+ [cytosol] + Pi [cytosol] + cyclosporine-sulphate [extracellular]. efflux of cyclosporine-sulphate into bile, no gene assigned. PMID 8361996, 8595701, 3276417, 1788988. Closed in the default model.
- cyclosporine-sulphate [cytosol] => cyclosporine-sulphate [extracellular]. efflux of cyclosporine-sulphate into hepatic vein, no gene assigned. PMID 8361996, 8595701, 3276417, 1788988. Closed in the default model.
- PAPS + thiomethyl-conjugate-acetaminophen => H+ + PAP + sulphate-conjugate of thiomethyl-acetaminophen in the cytosol. sulphation of thiomethyl-acetaminophen conjugate in hepatocytes, no gene assigned. PMID 1026559. Closed in the default model.
- ATP [cytosol] + H2O [cytosol] + sulphate-conjugate of thiomethyl-acetaminophen [cytosol] => ADP [cytosol] + H+ [cytosol] + Pi [cytosol] + sulphate-conjugate of thiomethyl-acetaminophen [extracellular]. efflux of sulphate-thiomethyl-acetaminophen conjugate into hepatic vein, no gene assigned. PMID 1026559, 11215692. Closed in the default model.
- PAPS + thiomethyl-sulphoxide-conjugate-acetaminophen => H+ + PAP + thiomethyl-sulphoxide-acetaminophen-sulphate in the cytosol. sulphation of thiomethyl-sulphoxide-conjugate of acetaminophen in hepatocytes, no gene assigned. PMID 1026559. Closed in the default model.
- ATP [cytosol] + H2O [cytosol] + thiomethyl-sulphoxide-acetaminophen-sulphate [cytosol] => ADP [cytosol] + H+ [cytosol] + Pi [cytosol] + thiomethyl-sulphoxide-acetaminophen-sulphate [extracellular]. efflux of thiomethyl-sulphoxide-acetaminophen-sulphate into hepatic vein, no gene assigned. PMID 1026559, 11215692. Closed in the default model.
- H+ + NADPH + O2 + Tacrolimus => H2O + NADP+ + 12-HT or M-VI, 12-hydroxy tacrolimus in the endoplasmic reticulum. oxidation of tacrolimus in hepatocytes (EC 1.14.13.-, 1.14.14.1), encoded by CYP3A5 or CYP3A4. PMID 16501005, 12190331, 7536652, 1382896, 17965516.
- 12-HT or M-VI, 12-hydroxy tacrolimus [endoplasmic reticulum] <=> 12-HT or M-VI, 12-hydroxy tacrolimus [cytosol]. 12HTACRitr, no gene assigned.
- ATP [cytosol] + H2O [cytosol] + 12-HT or M-VI, 12-hydroxy tacrolimus [cytosol] => ADP [cytosol] + H+ [cytosol] + Pi [cytosol] + 12-HT or M-VI, 12-hydroxy tacrolimus [extracellular]. efflux of 12-hydroxy tacrolimus into intestinal lumen by ABC transporter, no gene assigned. PMID 12190331. Closed in the default model.
- 12-HT or M-VI, 12-hydroxy tacrolimus [cytosol] <=> 12-HT or M-VI, 12-hydroxy tacrolimus [extracellular]. exit of 12-hydroxy tacrolimus into portal blood, no gene assigned. PMID 12676880, 8732283, 12676880.
- H+ + SAH + 13-O-desmethyl tacrolimus, 13-DMT or M-I => SAM + 13,31-O-Didesmethyl-tacrolimus in the endoplasmic reticulum. demethylation of 13-O-desmethyl-tacrolimus to 13,31-O-Didesmethyl-tacrolimus in hepatocytes, no gene assigned. PMID 12190331, 7536652, 17965516. Closed in the default model.
- 13,31-O-Didesmethyl-tacrolimus [endoplasmic reticulum] => 13,31-O-Didesmethyl-tacrolimus [cytosol]. 13HTACRitr, no gene assigned. Closed in the default model.
- ATP [cytosol] + H2O [cytosol] + 13,31-O-Didesmethyl-tacrolimus [cytosol] => ADP [cytosol] + H+ [cytosol] + Pi [cytosol] + 13,31-O-Didesmethyl-tacrolimus [extracellular]. efflux of 13,31-O-Didesmethyl-tacrolimus into bile, no gene assigned. PMID 10348790, 17965516, 12190331, 7534100. Closed in the default model.
- 13,31-O-Didesmethyl-tacrolimus [cytosol] => 13,31-O-Didesmethyl-tacrolimus [extracellular]. exit of 13,31-O-Didesmethyl-tacrolimus into hepatic vein, no gene assigned. PMID 10348790, 17965516, 12190331, 7534100. Closed in the default model.
- H+ + SAH + 31-DMT or M-II, 31-O-desmethyl tacrolimus => SAM + 13,31-O-Didesmethyl-tacrolimus in the endoplasmic reticulum. demethylation of 31-O-desmethyl-tacrolimus to 13,31-O-Didesmethyl-tacrolimus in hepatocytes, no gene assigned. PMID 12190331, 7536652, 17965516. Closed in the default model.
- H+ + SAH + Tacrolimus => SAM + 13-O-desmethyl tacrolimus, 13-DMT or M-I in the endoplasmic reticulum. demthylation of tacrolimus to 13-O-desmethyl tacrolimus in hepatocytes, no gene assigned. PMID 16501005, 12190331, 7536652, 1382896. Closed in the default model.
- H+ + SAH + 13-O-desmethyl tacrolimus, 13-DMT or M-I => SAM + 13,15-O-didesmethyl tacrolimus in the endoplasmic reticulum. demthylation of 13-O-desmethyl tacrolimus to 13,15-O-didesmethyl tacrolimus in hepatocytes, no gene assigned. PMID 16501005, 12190331, 7536652, 1382896. Closed in the default model.
- 13,15-O-didesmethyl tacrolimus [endoplasmic reticulum] => 13,15-O-didesmethyl tacrolimus [cytosol]. 1513TACRitr, no gene assigned. Closed in the default model.
- ATP [cytosol] + H2O [cytosol] + 13,15-O-didesmethyl tacrolimus [cytosol] => ADP [cytosol] + H+ [cytosol] + Pi [cytosol] + 13,15-O-didesmethyl tacrolimus [extracellular]. efflux of 13,15-O-didesmethyl tacrolimus into intestinal lumen by ABC transporter, no gene assigned. PMID 12190331. Closed in the default model.
- 13,15-O-didesmethyl tacrolimus [cytosol] => 13,15-O-didesmethyl tacrolimus [extracellular]. exit of 13,15-O-didesmethyl tacrolimus into portal blood, no gene assigned. PMID 12676880, 8732283, 12676880. Closed in the default model.
- 13-O-desmethyl tacrolimus, 13-DMT or M-I [endoplasmic reticulum] => 13-O-desmethyl tacrolimus, 13-DMT or M-I [cytosol]. 13DMTitr, no gene assigned. Closed in the default model.
- ATP [cytosol] + H2O [cytosol] + 13-O-desmethyl tacrolimus, 13-DMT or M-I [cytosol] => ADP [cytosol] + H+ [cytosol] + Pi [cytosol] + 13-O-desmethyl tacrolimus, 13-DMT or M-I [extracellular]. efflux of 13-O-desmethyl tacrolimus into intestinal lumen by ABC transporter, no gene assigned. PMID 12190331. Closed in the default model.
- 13-O-desmethyl tacrolimus, 13-DMT or M-I [cytosol] => 13-O-desmethyl tacrolimus, 13-DMT or M-I [extracellular]. exit of 13-O-desmethyl tacrolimus into portal blood, no gene assigned. PMID 12676880, 8732283, 12676880. Closed in the default model.
- H+ + NADPH + O2 + 4-OH-midazolam => H2O + NADP+ + 1,4-Dihydroxy-midazolam in the endoplasmic reticulum. oxidation of 4-OH-midazolam to 1,4-Dihydroxy-midazolam in hepatocytes (EC 1.14.13.-, 1.14.14.1), encoded by CYP3A5 or CYP3A4. PMID 8689807, 3196361, 8185679, 18256203, 17635335.
- 1,4-Dihydroxy-midazolam [endoplasmic reticulum] <=> 1,4-Dihydroxy-midazolam [cytosol]. 14HMDZitr, no gene assigned.
- 1,4-Dihydroxy-midazolam [cytosol] <=> 1,4-Dihydroxy-midazolam [extracellular]. efflux of 1,4-Dihydroxy-midazolam into hepatic vein, no gene assigned. PMID 18256203, 7199324.
- H+ + NADPH + O2 + 1'-OH-midazolam => H2O + NADP+ + 1,4-Dihydroxy-midazolam in the endoplasmic reticulum. oxidation of 1-OH-midazolam to 1,4-Dihydroxy-midazolam in hepatocytes (EC 1.14.13.-, 1.14.14.1), encoded by CYP3A5 or CYP3A4. PMID 8689807, 3196361, 8185679, 18256203, 17635335.
- H+ + SAH + 15-DMT or M-III, 15-O-desmethyl tacrolimus => SAM + 13,15-O-didesmethyl tacrolimus in the endoplasmic reticulum. demthylation of 15-O-desmethyl tacrolimus to 13,15-O-didesmethyl tacrolimus in hepatocytes, no gene assigned. PMID 12190331, 7536652, 17965516. Closed in the default model.
- H+ + SAH + 15-DMT or M-III, 15-O-desmethyl tacrolimus => SAM + 15,31-O-Didesmethyl-tacrolimus in the endoplasmic reticulum. demethylation of 15-O-desmethyl tacrolimus to 15, 31-O-Didesmethyl-tacrolimus in hepatocytes, no gene assigned. PMID 12190331, 7536652, 17965516. Closed in the default model.
- 15,31-O-Didesmethyl-tacrolimus [endoplasmic reticulum] => 15,31-O-Didesmethyl-tacrolimus [cytosol]. 1531TACRitr, no gene assigned. Closed in the default model.
- ATP [cytosol] + H2O [cytosol] + 15,31-O-Didesmethyl-tacrolimus [cytosol] => ADP [cytosol] + H+ [cytosol] + Pi [cytosol] + 15,31-O-Didesmethyl-tacrolimus [extracellular]. efflux of 15, 31-O-Didesmethyl-tacrolimus into bile, no gene assigned. PMID 10348790, 17965516, 12190331, 7534100. Closed in the default model.
- 15,31-O-Didesmethyl-tacrolimus [cytosol] => 15,31-O-Didesmethyl-tacrolimus [extracellular]. exit of 15, 31-O-Didesmethyl-tacrolimus into hepatic vein, no gene assigned. PMID 10348790, 17965516, 12190331, 7534100. Closed in the default model.
- H+ + SAH + 31-DMT or M-II, 31-O-desmethyl tacrolimus => SAM + 15,31-O-Didesmethyl-tacrolimus in the endoplasmic reticulum. demethylation of 31-O-desmethyl tacrolimus to 15, 31-O-Didesmethyl-tacrolimus in hepatocytes, no gene assigned. PMID 12190331, 7536652, 17965516. Closed in the default model.
- H+ + SAH + Tacrolimus => SAM + 15-DMT or M-III, 15-O-desmethyl tacrolimus in the endoplasmic reticulum. demethylation of tacrolimus to 15-O-desmethyl tacrolimus in hepatocytes, no gene assigned. PMID 16501005, 12190331, 7536652, 1382896. Closed in the default model.
- 15-DMT or M-III, 15-O-desmethyl tacrolimus [endoplasmic reticulum] => 15-DMT or M-III, 15-O-desmethyl tacrolimus [cytosol]. 15DMTitr, no gene assigned. Closed in the default model.
- ATP [cytosol] + H2O [cytosol] + 15-DMT or M-III, 15-O-desmethyl tacrolimus [cytosol] => ADP [cytosol] + H+ [cytosol] + Pi [cytosol] + 15-DMT or M-III, 15-O-desmethyl tacrolimus [extracellular]. efflux of 15-O-desmethyl tacrolimus into intestinal lumen by ABC transporter, no gene assigned. PMID 12190331. Closed in the default model.
- 15-DMT or M-III, 15-O-desmethyl tacrolimus [cytosol] => 15-DMT or M-III, 15-O-desmethyl tacrolimus [extracellular]. exit of 15-O-desmethyl tacrolimus into portal blood, no gene assigned. PMID 12676880, 8732283, 12676880. Closed in the default model.
- UDP-glucuronate + 1'-OH-midazolam => H+ + UDP + 1'-OH-midazolam-glucuronide in the endoplasmic reticulum. glucuronidation of 1-OH-midazolam in enterocytes, encoded by UGT2B4 or UGT2B7 or UGT1A4. PMID 17998299. Closed in the default model.
- 1'-OH-midazolam-glucuronide [endoplasmic reticulum] => 1'-OH-midazolam-glucuronide [cytosol]. 1HMDGLUCitr, no gene assigned. Closed in the default model.
- H+ + NADPH + O2 + Midazolam => H2O + NADP+ + 1'-OH-midazolam in the endoplasmic reticulum. oxidation of midazolam to 1-OH-midazolam in hepatocytes (EC 1.14.13.-, 1.14.14.1), encoded by CYP3A5 or CYP3A4. PMID 8689807, 3196361, 8185679, 18256203, 17635335.
- 1'-OH-midazolam [endoplasmic reticulum] => 1'-OH-midazolam [cytosol]. 1OHMDZitr, no gene assigned. Closed in the default model.
- 1'-OH-midazolam [cytosol] => 1'-OH-midazolam [extracellular]. efflux of 1-OH-midazolam into portal blood, no gene assigned. PMID 17498391. Closed in the default model.
- UDP-glucuronate + 2-hydroxy-atorvastatin-acid / ortho-hydroxy-atorvastatin acid => UDP + 2-hydroxy-atorvastatin-acyl-glucuronide in the endoplasmic reticulum. glucuronidation of 2-hydroxy-atorvastatin-acid in hepatocytes (EC 2.4.1.17), encoded by UGT1A3 or UGT1A4. PMID 17470524, 16258024. Closed in the default model.
- 2-hydroxy-atorvastatin-acyl-glucuronide [endoplasmic reticulum] => 2-hydroxy-atorvastatin-acyl-glucuronide [cytosol]. 2HATVACIDGLUCitr, no gene assigned. Closed in the default model.
- ATP [cytosol] + H2O [cytosol] + 2-hydroxy-atorvastatin-acyl-glucuronide [cytosol] => ADP [cytosol] + H+ [cytosol] + Pi [cytosol] + 2-hydroxy-atorvastatin-acyl-glucuronide [extracellular]. efflux of 2-hydroxy-atorvastatin-acyl-glucuronide into bile, encoded by ABCC2 or ABCB1. PMID 17470524, 16258024. Closed in the default model.
- H+ + NADPH + O2 + atorvastatin-acid => H2O + NADP+ + 2-hydroxy-atorvastatin-acid / ortho-hydroxy-atorvastatin acid in the endoplasmic reticulum. oxidation of atorvastatin acid to 2-hydroxy-atorvastatin-acid in hepatocytes (EC 1.14.13.-, 1.14.14.1), encoded by CYP3A5 or CYP2C8 or CYP3A4. PMID 14531725, 9804052, 12036392, 15998357, 16388406, 18720283.
- UDP-glucuronate + 2-hydroxy-atorvastatin-lactone / ortho-hydroxy-atorvastatin lactone => H+ + UDP + 2-hydroxy-atorvastatin-lactone-glucuronide in the endoplasmic reticulum. glucuronidation of 2-hydroxy-atorvastatin-lactone in hepatocytes (EC 2.4.1.17), encoded by UGT1A3 or UGT1A4. PMID 17470524, 16258024.
- 2-hydroxy-atorvastatin-lactone-glucuronide [endoplasmic reticulum] <=> 2-hydroxy-atorvastatin-lactone-glucuronide [cytosol]. 2HATVLACGLUCitr, no gene assigned.
- ATP [cytosol] + H2O [cytosol] + 2-hydroxy-atorvastatin-lactone-glucuronide [cytosol] => ADP [cytosol] + H+ [cytosol] + Pi [cytosol] + 2-hydroxy-atorvastatin-lactone-glucuronide [extracellular]. efflux of 2-hydroxy-atorvastatin-lactone-glucuronide into bile, encoded by ABCC2 or ABCB1. PMID 17470524, 16258024.
- H+ + NADPH + O2 + atorvastatin-lactone => H2O + NADP+ + 2-hydroxy-atorvastatin-lactone / ortho-hydroxy-atorvastatin lactone in the endoplasmic reticulum. oxidation of atorvastatin lactone to 2-hydroxy-atorvastatin-lactone in hepatocytes (EC 1.14.13.-, 1.14.14.1), encoded by CYP3A5 or CYP3A4. PMID 14531725, 9804052, 12036392, 15998357, 16388406, 18720283.
- H+ + SAH + Tacrolimus => SAM + 31-DMT or M-II, 31-O-desmethyl tacrolimus in the endoplasmic reticulum. demethylation of tacrolimus to 31-O-desmethyl tacrolimus in hepatocytes, no gene assigned. PMID 16501005, 12190331, 7536652, 1382896. Closed in the default model.
- 31-DMT or M-II, 31-O-desmethyl tacrolimus [endoplasmic reticulum] => 31-DMT or M-II, 31-O-desmethyl tacrolimus [cytosol]. 31DMTitr, no gene assigned. Closed in the default model.
- ATP [cytosol] + H2O [cytosol] + 31-DMT or M-II, 31-O-desmethyl tacrolimus [cytosol] => ADP [cytosol] + H+ [cytosol] + Pi [cytosol] + 31-DMT or M-II, 31-O-desmethyl tacrolimus [extracellular]. efflux of 31-O-desmethyl tacrolimus into intestinal lumen by ABC transporter, no gene assigned. PMID 12190331. Closed in the default model.
- 31-DMT or M-II, 31-O-desmethyl tacrolimus [cytosol] => 31-DMT or M-II, 31-O-desmethyl tacrolimus [extracellular]. exit of 31-O-desmethyl tacrolimus into portal blood, no gene assigned. PMID 12676880, 8732283, 12676880. Closed in the default model.
- H+ + 2 NADPH + 2 O2 + pravastatin => 2 H2O + 2 NADP+ + 3'-alpha,5'beta-dihydroxy-pravastatin / 3'-alpha5'beta6'beta-trihydroxy pravastatin in the endoplasmic reticulum. conversion of pravastatin to 3-alpha-5-beta-dihydroxy pravastatin in entercoytes (EC 1.14.13.-), encoded by CYP3A4. PMID 9929499, 1680649, 9804052, 11192473. Closed in the default model.
- 3'-alpha,5'beta-dihydroxy-pravastatin / 3'-alpha5'beta6'beta-trihydroxy pravastatin [endoplasmic reticulum] => 3'-alpha,5'beta-dihydroxy-pravastatin / 3'-alpha5'beta6'beta-trihydroxy pravastatin [cytosol]. 35DHPVSitr, no gene assigned. Closed in the default model.
- 3'-alpha,5'beta-dihydroxy-pravastatin / 3'-alpha5'beta6'beta-trihydroxy pravastatin [cytosol] => 3'-alpha,5'beta-dihydroxy-pravastatin / 3'-alpha5'beta6'beta-trihydroxy pravastatin [extracellular]. 3-alpha-5-beta-dihydroxy pravastatin exit into portal blood, no gene assigned. PMID 11192473. Closed in the default model.
- HCO3- [cytosol] + 3'-alpha,5'beta-dihydroxy-pravastatin / 3'-alpha5'beta6'beta-trihydroxy pravastatin [extracellular] => HCO3- [extracellular] + 3'-alpha,5'beta-dihydroxy-pravastatin / 3'-alpha5'beta6'beta-trihydroxy pravastatin [cytosol]. uptake of 3-alpha-5-beta-dihydroxy pravastatin by hepatocytes, encoded by SLCO1B1 or SLCO2B1. PMID 17177112. Closed in the default model.
- H+ + NADPH + O2 + simvastatin lactone form => NADP+ + 3',5'-dihydrodiol-simvastatin-lactone form in the endoplasmic reticulum. formation of 3,5-dihydrodoil simvastatin (EC 1.14.13.-, 1.14.14.1), encoded by CYP2D6 or CYP3A5 or CYP2C8 or CYP3A4. PMID 9321523. Closed in the default model.
- 3',5'-dihydrodiol-simvastatin-lactone form [endoplasmic reticulum] => 3',5'-dihydrodiol-simvastatin-lactone form [cytosol]. 35DSMVitr, no gene assigned. Closed in the default model.
- ATP [cytosol] + H2O [cytosol] + 3',5'-dihydrodiol-simvastatin-lactone form [cytosol] => ADP [cytosol] + H+ [cytosol] + Pi [cytosol] + 3',5'-dihydrodiol-simvastatin-lactone form [extracellular]. efflux of 3,5-dihydrodiol-simvastatin-lactone form into bile, no gene assigned. Closed in the default model.
- H2O + 3''-hydroxy-lovastatin lactone form => H+ + 3''-hydroxy-lovastatin acid form in the cytosol. conversion of 3-hydroxy-lovastatin lactone to acid form (EC 3.1.1.2), encoded by PON3. PMID 1929403.
- ATP [cytosol] + H2O [cytosol] + 3''-hydroxy-lovastatin acid form [cytosol] => ADP [cytosol] + H+ [cytosol] + Pi [cytosol] + 3''-hydroxy-lovastatin acid form [extracellular]. release of 3-hydroxy-lovastatin acid form into bile, no gene assigned. PMID 1929403.
- H+ + NADPH + O2 + pravastatin => H2O + NADP+ + 3'-S-hydroxy-pravastatin in the endoplasmic reticulum. oxidation of pravastatin to 3-hydroxy pravastatin in hepatocytes (EC 1.14.13.-, 1.14.13.30), encoded by CYP3A4 or CYP4F2 or CYP4F3. PMID 9929499, 1680649, 9804052, 11192473. Closed in the default model.
- 3'-S-hydroxy-pravastatin [endoplasmic reticulum] => 3'-S-hydroxy-pravastatin [cytosol]. 3HPVSitr, no gene assigned. Closed in the default model.
- ATP [cytosol] + H2O [cytosol] + 3'-S-hydroxy-pravastatin [cytosol] => ADP [cytosol] + H+ [cytosol] + Pi [cytosol] + 3'-S-hydroxy-pravastatin [extracellular]. efflux of 3-S-hydroxy-pravastatin into bile, encoded by ABCC2 or ABCB11 or ABCG2. PMID 16714062, 17177112. Closed in the default model.
- 3'-S-hydroxy-pravastatin [cytosol] <=> 3'-S-hydroxy-pravastatin [extracellular]. 3-hydroxy pravastatin exit into portal blood, no gene assigned. PMID 11192473.
- HCO3- [cytosol] + 3'-S-hydroxy-pravastatin [extracellular] => HCO3- [extracellular] + 3'-S-hydroxy-pravastatin [cytosol]. uptake of 3-hydroxy pravastatin by hepatocytes, encoded by SLCO1B1 or SLCO2B1. PMID 17177112. Closed in the default model.
- ATP + CoA + 3'-S-hydroxy-pravastatin => AMP + PPi + 3'-S-hydroxy-pravastatin-CoA in the cytosol. 3HPVSCOAhc, no gene assigned.
- H2O + 3'-hydroxy-simvastatin-lactone form => H+ + 3'-hydroxy-simvastatin-acid form in the cytosol. conversion of 3-hydroxy simvastatin lactone to acid form (EC 3.1.1.2), encoded by PON3. PMID 1976071, 9321523. Closed in the default model.
- ATP [cytosol] + H2O [cytosol] + 3'-hydroxy-simvastatin-acid form [cytosol] => ADP [cytosol] + H+ [cytosol] + Pi [cytosol] + 3'-hydroxy-simvastatin-acid form [extracellular]. efflux of 3-hydroxy-simvastatin-acid form into bile, no gene assigned. Closed in the default model.
- 6'-beta-hydroxy simvastatin lactone => 3'-hydroxy-simvastatin-lactone form in the endoplasmic reticulum. acid catalyzed rearrangement of 6-beta-hydroxy-simvastatin to 3-hydroxy simvastatin (EC 1.14.13.-, 1.14.14.1), encoded by CYP2D6 or CYP3A5 or CYP2C8 or CYP3A4. PMID 9321523, 9804052, 1976071, 1971563, 15998357, 9217719, 16388406. Closed in the default model.
- 3'-hydroxy-simvastatin-lactone form [endoplasmic reticulum] => 3'-hydroxy-simvastatin-lactone form [cytosol]. 3HSMVitr, no gene assigned. Closed in the default model.
- pravastatin => 3-alpha-iso-pravastatin in the cytosol. isomerization of pravastatin to 3-alpha-iso-pravastatin in hepatocytes, no gene assigned. PMID 9929499, 1680649, 11192473, 9804052. Closed in the default model.
- H+ + NADPH + O2 + acetaminophen/paracetamol => H2O + NADP+ + 3-hydroxy-acetaminophen in the endoplasmic reticulum. oxidation of acetaminophen to 3-OH-acetaminophen in hepatocytes (EC 1.14.13.-), encoded by CYP2E1 or CYP2A6. PMID 11095574. Closed in the default model.
- ATP [cytosol] + H2O [cytosol] + 4-beta-OH-gliclazide [cytosol] => ADP [cytosol] + H+ [cytosol] + Pi [cytosol] + 4-beta-OH-gliclazide [extracellular]. excretion of 4-beta-OH-gliclazide into bile, no gene assigned. PMID 1794262. Closed in the default model.
- H+ + NADPH + O2 + Gliclazide => H2O + NADP+ + 4-beta-OH-gliclazide in the endoplasmic reticulum. oxidation of gliclazide to 4-beta-OH-gliclazide in hepatocytes, no gene assigned. PMID 18204476, 1794262, 17517049, 8825191, 3984386. Closed in the default model.
- 4-beta-OH-gliclazide [endoplasmic reticulum] => 4-beta-OH-gliclazide [cytosol]. 4BHGLZitr, no gene assigned. Closed in the default model.
- 4-beta-OH-gliclazide [cytosol] => 4-beta-OH-gliclazide [extracellular]. excretion of 4-beta-OH-gliclazide into hepatic vein, no gene assigned. PMID 8825191. Closed in the default model.
- H+ + NADPH + O2 + atorvastatin-acid => H2O + NADP+ + 4-hydroxy-atorvastatin-acid / para-hydroxy-atorvastatin acid in the endoplasmic reticulum. oxidation of atorvastatin acid to 4-hydroxy-atorvastatin-acid in hepatocytes (EC 1.14.13.-, 1.14.14.1), encoded by CYP3A5 or CYP2C8 or CYP3A4. PMID 14531725, 9804052, 12036392, 15998357, 16388406, 18720283.

Subsystem: Drug metabolism